Path2Models BMID000000140968: Nitrotoluene degradation
Organism: Escherichia coli (strain 55989 / EAEC)
4 reactions and 7 genes.
The model assigns no subsystems; reactions are grouped by the KEGG pathway of their KEGG reaction, so a group may be only a fragment of its pathway. Arrows are two-way because the pipeline did not curate directions.

reaction | equation | compartment | EC | gene rule | PMID
R08034 | 2,4-Diamino-6-nitrotoluene <-> 2,4-Diamino-6-hydroxylaminotoluene | intracellular | 1.12.7.2, 1.12.99.6, 1.2.7.1, 1.2.7.4, 1.2.99.2, 2.1.1.245 | EC55989_1080 or EC55989_1081 or EC55989_3411 or EC55989_3414 | -
R08042 | H2O + 2-hydroxylamino-4,6-dinitrotoluene + 2 NAD(+) <-> 2 H(+) + 2 NADH(2-) + 2,4,6-trinitrotoluene | intracellular | 1.-.-.- | EC55989_0569 or EC55989_0896 or EC55989_1818 | -
R08017 | 2 H(+) + 2 NADH(2-) + 2,4,6-trinitrotoluene <-> 4-hydroxylamino-2,6-dinitrotoluene + H2O + 2 NAD(+) | intracellular | 1.-.-.- | EC55989_0569 or EC55989_0896 or EC55989_1818 | -
R08014 | 2 H(+) + 2,4,6-trinitrotoluene + 2 NADPH <-> 4-hydroxylamino-2,6-dinitrotoluene + H2O + 2 NADP(+) | intracellular | 1.-.-.-, 1.7.1.- | EC55989_0569 or EC55989_0896 or EC55989_1818 | -